Phenylalanine, tyrosine and tryptophan biosynthesis in Clostridium botulinum A str. ATCC 3502
Subsystem of KBase model GCF_000063585.1, a genome-scale metabolic model of Clostridium botulinum A str. ATCC 3502. It holds 12 reactions and 10 genes.
The model file names no subsystems; reactions are grouped by the subsystem or pathway that their identifiers have in BiGG, VMH, KEGG or MetaCyc, so a group may be only a fragment of its pathway.

1. ATP:shikimate 3-phosphotransferase (rxn01739_c0), EC 2.7.1.71
   ATP + Shikimate ⇌ ADP + H+ + 3-phosphoshikimate  (cytosol)
   Genes: CBO_RS09320

2. Phosphoenolpyruvate:3-phosphoshikimate 5-O-(1-carboxyvinyl)-transferase (rxn02476_c0), EC 2.5.1.19
   Phosphoenolpyruvate + 3-phosphoshikimate ⇌ Phosphate + 5-O--1-Carboxyvinyl-3-phosphoshikimate  (cytosol)
   Genes: aroA

3. 5-O-(1-Carboxyvinyl)-3-phosphoshikimate phosphate-lyase (chorismate-forming) (rxn01255_c0), EC 4.2.3.5
   5-O--1-Carboxyvinyl-3-phosphoshikimate → Phosphate + Chorismate  (cytosol)
   Genes: aroC

4. Chorismate pyruvatemutase (rxn01256_c0), EC 5.4.99.5
   Chorismate → Prephenate  (cytosol)
   Genes: aroH

5. L-arogenate:2-oxoglutarate aminotransferase (rxn01270_c0), EC 2.6.1.57, 2.6.1.78
   Oxaloacetate + Pretyrosine ⇌ L-Aspartate + Prephenate  (cytosol)
   Genes: CBO_RS05195

6. prephenate hydro-lyase (decarboxylating; phenylpyruvate-forming) (rxn01000_c0), EC 4.2.1.51, 4.2.1.91
   H+ + Prephenate → H2O + CO2 + Phenylpyruvate  (cytosol)

7. Chorismate pyruvate-lyase (amino-accepting) (rxn00727_c0), EC 4.1.3.27
   L-Glutamine + Chorismate → Pyruvate + L-Glutamate + H+ + Anthranilate  (cytosol)

8. Shikimate:NADP+ 3-oxidoreductase (rxn01740_c0), EC 1.1.1.25, 1.1.1.282
   NADP + Shikimate ⇌ NADPH + H+ + 3-Dehydroshikimate  (cytosol)
   Genes: aroE

9. Phosphoenolpyruvate:D-erythrose-4-phosphate C-(1-carboxyvinyl)transferase (phosphate hydrolysing, 2-carboxy-2-oxoethyl-forming) (rxn01332_c0), EC 2.5.1.54, 4.1.2.15
   H2O + Phosphoenolpyruvate + D-Erythrose4-phosphate → Phosphate + DAHP  (cytosol)
   Genes: aroF

10. 2-Dehydro-3-deoxy-D-arabino-heptonate 7-phosphate phosphate-lyase (cyclyzing) (rxn02212_c0), EC 4.2.3.4
   DAHP → Phosphate + 5-Dehydroquinate  (cytosol)
   Genes: aroB and CBO_RS10485

11. 3-Dehydroquinate hydro-lyase (rxn02213_c0), EC 4.2.1.10
   5-Dehydroquinate → H2O + 3-Dehydroshikimate  (cytosol)
   Genes: aroQ

12. L-arogenate:NADP+ oxidoreductase (rxn00526_c0), EC 1.3.1.78, 1.3.1.79
   NADP + Pretyrosine → NADPH + CO2 + L-Tyrosine  (cytosol)